Metabolic pathways - Candidatus Thiothrix anitrata (part 1 of 6)
KEGG pathway tani01100
Organism: Candidatus Thiothrix anitrata (Prokaryotes > Bacteria > other Gammaproteobacteria > Thiothrix)
Derived from the reference map by orthology, which does not show that the pathway is active here.
Class: Pathway map

Fatty acid biosynthesis, elongation (module M00083, complete in this genome):
Step 1: Acetyl-[acyl-carrier protein] + Malonyl-[acyl-carrier protein] <=> Acetoacetyl-[acp]. Acetyl-[acyl-carrier protein] + Malonyl-[acyl-carrier protein] <=> Acetoacetyl-[acp] + CO2 + Acyl-carrier protein (R04355, EC 2.3.1.179). Catalysed by 3-oxoacyl-[acyl-carrier-protein] synthase II: fabF (J8380_13190).
Step 2: Acetoacetyl-[acp] <=> (3R)-3-Hydroxybutanoyl-[acyl-carrier protein]. (3R)-3-Hydroxybutanoyl-[acyl-carrier protein] + NADP+ <=> Acetoacetyl-[acp] + NADPH + H+ (R04533, EC 1.1.1.100). Catalysed by 3-oxoacyl-[acyl-carrier protein] reductase: fabG (J8380_13180).
Step 3: (3R)-3-Hydroxybutanoyl-[acyl-carrier protein] <=> But-2-enoyl-[acyl-carrier protein]. (3R)-3-Hydroxybutanoyl-[acyl-carrier protein] <=> But-2-enoyl-[acyl-carrier protein] + H2O (R04428, EC 4.2.1.59). Catalysed by 3-hydroxyacyl-[acyl-carrier protein] dehydratase / trans-2-decenoyl-[acyl-carrier protein] isomerase: fabA (J8380_04725); 3-hydroxyacyl-[acyl-carrier-protein] dehydratase: fabZ (J8380_17035).
Step 4: But-2-enoyl-[acyl-carrier protein] <=> Butyryl-[acp]. Butyryl-[acp] + NAD+ <=> But-2-enoyl-[acyl-carrier protein] + NADH + H+ (R04429, EC 1.3.1.9). Catalysed by enoyl-[acyl-carrier protein] reductase I: J8380_00435. Alternatively: Butyryl-[acp] + NADP+ <=> But-2-enoyl-[acyl-carrier protein] + NADPH + H+ (R04430, EC 1.3.1.10). Catalysed by enoyl-[acyl-carrier protein] reductase I: J8380_00435.
Step 5: Butyryl-[acp] + Malonyl-[acyl-carrier protein] <=> 3-Oxohexanoyl-[acp]. Butyryl-[acp] + Malonyl-[acyl-carrier protein] <=> 3-Oxohexanoyl-[acp] + CO2 + Acyl-carrier protein (R04952, EC 2.3.1.179). Catalysed by 3-oxoacyl-[acyl-carrier-protein] synthase II: fabF.
Step 6: 3-Oxohexanoyl-[acp] <=> (3R)-3-Hydroxyhexanoyl-[acyl-carrier protein]. (3R)-3-Hydroxyhexanoyl-[acyl-carrier protein] + NADP+ <=> 3-Oxohexanoyl-[acp] + NADPH + H+ (R04953, EC 1.1.1.100). Catalysed by 3-oxoacyl-[acyl-carrier protein] reductase: fabG.
Step 7: (3R)-3-Hydroxyhexanoyl-[acyl-carrier protein] <=> trans-Hex-2-enoyl-[acp]. (3R)-3-Hydroxyhexanoyl-[acyl-carrier protein] <=> trans-Hex-2-enoyl-[acp] + H2O (R04954, EC 4.2.1.59). Catalysed by 3-hydroxyacyl-[acyl-carrier protein] dehydratase / trans-2-decenoyl-[acyl-carrier protein] isomerase: fabA; 3-hydroxyacyl-[acyl-carrier-protein] dehydratase: fabZ.
Step 8: trans-Hex-2-enoyl-[acp] <=> Hexanoyl-[acp]. Hexanoyl-[acp] + NAD+ <=> trans-Hex-2-enoyl-[acp] + NADH + H+ (R04955, EC 1.3.1.9). Catalysed by enoyl-[acyl-carrier protein] reductase I: J8380_00435. Alternatively: Hexanoyl-[acp] + NADP+ <=> trans-Hex-2-enoyl-[acp] + NADPH + H+ (R04956, EC 1.3.1.10). Catalysed by enoyl-[acyl-carrier protein] reductase I: J8380_00435.
Step 9: Hexanoyl-[acp] + Malonyl-[acyl-carrier protein] <=> 3-Oxooctanoyl-[acp]. Hexanoyl-[acp] + Malonyl-[acyl-carrier protein] <=> 3-Oxooctanoyl-[acp] + CO2 + Acyl-carrier protein (R04957, EC 2.3.1.179). Catalysed by 3-oxoacyl-[acyl-carrier-protein] synthase II: fabF.
Step 10: 3-Oxooctanoyl-[acp] <=> (3R)-3-Hydroxyoctanoyl-[acyl-carrier protein]. (3R)-3-Hydroxyoctanoyl-[acyl-carrier protein] + NADP+ <=> 3-Oxooctanoyl-[acp] + NADPH + H+ (R04536, EC 1.1.1.100). Catalysed by 3-oxoacyl-[acyl-carrier protein] reductase: fabG.
Step 11: (3R)-3-Hydroxyoctanoyl-[acyl-carrier protein] <=> trans-Oct-2-enoyl-[acp]. (3R)-3-Hydroxyoctanoyl-[acyl-carrier protein] <=> trans-Oct-2-enoyl-[acp] + H2O (R04537, EC 4.2.1.59). Catalysed by 3-hydroxyacyl-[acyl-carrier protein] dehydratase / trans-2-decenoyl-[acyl-carrier protein] isomerase: fabA; 3-hydroxyacyl-[acyl-carrier-protein] dehydratase: fabZ.
Step 12: trans-Oct-2-enoyl-[acp] <=> Octanoyl-[acp]. Octanoyl-[acp] + NAD+ <=> trans-Oct-2-enoyl-[acp] + NADH + H+ (R04958, EC 1.3.1.9). Catalysed by enoyl-[acyl-carrier protein] reductase I: J8380_00435. Alternatively: Octanoyl-[acp] + NADP+ <=> trans-Oct-2-enoyl-[acp] + NADPH + H+ (R04959, EC 1.3.1.10). Catalysed by enoyl-[acyl-carrier protein] reductase I: J8380_00435.
Step 13: Octanoyl-[acp] + Malonyl-[acyl-carrier protein] <=> 3-Oxodecanoyl-[acp]. Octanoyl-[acp] + Malonyl-[acyl-carrier protein] <=> 3-Oxodecanoyl-[acp] + CO2 + Acyl-carrier protein (R04960, EC 2.3.1.179). Catalysed by 3-oxoacyl-[acyl-carrier-protein] synthase II: fabF.
Step 14: 3-Oxodecanoyl-[acp] <=> (3R)-3-Hydroxydecanoyl-[acyl-carrier protein]. (3R)-3-Hydroxydecanoyl-[acyl-carrier protein] + NADP+ <=> 3-Oxodecanoyl-[acp] + NADPH (R04534, EC 1.1.1.100). Catalysed by 3-oxoacyl-[acyl-carrier protein] reductase: fabG.
Step 15: (3R)-3-Hydroxydecanoyl-[acyl-carrier protein] <=> trans-Dec-2-enoyl-[acp]. (3R)-3-Hydroxydecanoyl-[acyl-carrier protein] <=> trans-Dec-2-enoyl-[acp] + H2O (R04535, EC 4.2.1.59). Catalysed by 3-hydroxyacyl-[acyl-carrier protein] dehydratase / trans-2-decenoyl-[acyl-carrier protein] isomerase: fabA; 3-hydroxyacyl-[acyl-carrier-protein] dehydratase: fabZ.
Step 16: trans-Dec-2-enoyl-[acp] <=> Decanoyl-[acp]. Decanoyl-[acp] + NAD+ <=> trans-Dec-2-enoyl-[acp] + NADH + H+ (R04961, EC 1.3.1.9). Catalysed by enoyl-[acyl-carrier protein] reductase I: J8380_00435. Alternatively: Decanoyl-[acp] + NADP+ <=> trans-Dec-2-enoyl-[acp] + NADPH + H+ (R04962, EC 1.3.1.10). Catalysed by enoyl-[acyl-carrier protein] reductase I: J8380_00435.
Step 17: Decanoyl-[acp] + Malonyl-[acyl-carrier protein] <=> 3-Oxododecanoyl-[acp]. Decanoyl-[acp] + Malonyl-[acyl-carrier protein] <=> 3-Oxododecanoyl-[acp] + CO2 + Acyl-carrier protein (R04963, EC 2.3.1.179). Catalysed by 3-oxoacyl-[acyl-carrier-protein] synthase II: fabF.
Step 18: 3-Oxododecanoyl-[acp] <=> (3R)-3-Hydroxydodecanoyl-[acyl-carrier protein]. (3R)-3-Hydroxydodecanoyl-[acyl-carrier protein] + NADP+ <=> 3-Oxododecanoyl-[acp] + NADPH + H+ (R04964, EC 1.1.1.100). Catalysed by 3-oxoacyl-[acyl-carrier protein] reductase: fabG.
Step 19: (3R)-3-Hydroxydodecanoyl-[acyl-carrier protein] <=> trans-Dodec-2-enoyl-[acp]. (3R)-3-Hydroxydodecanoyl-[acyl-carrier protein] <=> trans-Dodec-2-enoyl-[acp] + H2O (R04965, EC 4.2.1.59). Catalysed by 3-hydroxyacyl-[acyl-carrier protein] dehydratase / trans-2-decenoyl-[acyl-carrier protein] isomerase: fabA; 3-hydroxyacyl-[acyl-carrier-protein] dehydratase: fabZ.
Step 20: trans-Dodec-2-enoyl-[acp] <=> Dodecanoyl-[acyl-carrier protein]. Dodecanoyl-[acyl-carrier protein] + NAD+ <=> trans-Dodec-2-enoyl-[acp] + NADH + H+ (R04724, EC 1.3.1.9). Catalysed by enoyl-[acyl-carrier protein] reductase I: J8380_00435. Alternatively: Dodecanoyl-[acyl-carrier protein] + NADP+ <=> trans-Dodec-2-enoyl-[acp] + NADPH + H+ (R04725, EC 1.3.1.10). Catalysed by enoyl-[acyl-carrier protein] reductase I: J8380_00435.
Step 21: Dodecanoyl-[acyl-carrier protein] + Malonyl-[acyl-carrier protein] <=> 3-Oxotetradecanoyl-[acp]. Dodecanoyl-[acyl-carrier protein] + Malonyl-[acyl-carrier protein] <=> 3-Oxotetradecanoyl-[acp] + CO2 + Acyl-carrier protein (R04726, EC 2.3.1.179). Catalysed by 3-oxoacyl-[acyl-carrier-protein] synthase II: fabF.
Step 22: 3-Oxotetradecanoyl-[acp] <=> (3R)-3-Hydroxytetradecanoyl-[acyl-carrier protein]. (3R)-3-Hydroxytetradecanoyl-[acyl-carrier protein] + NADP+ <=> 3-Oxotetradecanoyl-[acp] + NADPH + H+ (R04566, EC 1.1.1.100). Catalysed by 3-oxoacyl-[acyl-carrier protein] reductase: fabG.
Step 23: (3R)-3-Hydroxytetradecanoyl-[acyl-carrier protein] <=> trans-Tetradec-2-enoyl-[acp]. (3R)-3-Hydroxytetradecanoyl-[acyl-carrier protein] <=> trans-Tetradec-2-enoyl-[acp] + H2O (R04568, EC 4.2.1.59). Catalysed by 3-hydroxyacyl-[acyl-carrier protein] dehydratase / trans-2-decenoyl-[acyl-carrier protein] isomerase: fabA; 3-hydroxyacyl-[acyl-carrier-protein] dehydratase: fabZ.
Step 24: trans-Tetradec-2-enoyl-[acp] <=> Tetradecanoyl-[acp]. Tetradecanoyl-[acp] + NAD+ <=> trans-Tetradec-2-enoyl-[acp] + NADH + H+ (R04966, EC 1.3.1.9). Catalysed by enoyl-[acyl-carrier protein] reductase I: J8380_00435. Alternatively: Tetradecanoyl-[acp] + NADP+ <=> trans-Tetradec-2-enoyl-[acp] + NADPH + H+ (R04967, EC 1.3.1.10). Catalysed by enoyl-[acyl-carrier protein] reductase I: J8380_00435.
Step 25: Tetradecanoyl-[acp] + Malonyl-[acyl-carrier protein] <=> 3-Oxohexadecanoyl-[acp]. Tetradecanoyl-[acp] + Malonyl-[acyl-carrier protein] <=> 3-Oxohexadecanoyl-[acp] + CO2 + Acyl-carrier protein (R04968, EC 2.3.1.179). Catalysed by 3-oxoacyl-[acyl-carrier-protein] synthase II: fabF.
Step 26: 3-Oxohexadecanoyl-[acp] <=> (3R)-3-Hydroxypalmitoyl-[acyl-carrier protein]. (3R)-3-Hydroxypalmitoyl-[acyl-carrier protein] + NADP+ <=> 3-Oxohexadecanoyl-[acp] + NADPH + H+ (R04543, EC 1.1.1.100). Catalysed by 3-oxoacyl-[acyl-carrier protein] reductase: fabG.
Step 27: (3R)-3-Hydroxypalmitoyl-[acyl-carrier protein] <=> trans-Hexadec-2-enoyl-[acp]. (3R)-3-Hydroxypalmitoyl-[acyl-carrier protein] <=> trans-Hexadec-2-enoyl-[acp] + H2O (R04544, EC 4.2.1.59). Catalysed by 3-hydroxyacyl-[acyl-carrier protein] dehydratase / trans-2-decenoyl-[acyl-carrier protein] isomerase: fabA; 3-hydroxyacyl-[acyl-carrier-protein] dehydratase: fabZ.
Step 28: trans-Hexadec-2-enoyl-[acp] <=> Hexadecanoyl-[acp]. Hexadecanoyl-[acp] + NAD+ <=> trans-Hexadec-2-enoyl-[acp] + NADH + H+ (R04969, EC 1.3.1.9). Catalysed by enoyl-[acyl-carrier protein] reductase I: J8380_00435. Alternatively: Hexadecanoyl-[acp] + NADP+ <=> trans-Hexadec-2-enoyl-[acp] + NADPH + H+ (R04970, EC 1.3.1.10). Catalysed by enoyl-[acyl-carrier protein] reductase I: J8380_00435.

Reductive pentose phosphate cycle (Calvin cycle) (module M00165, complete in this genome):
Step 1: CO2 + D-Ribulose 1,5-bisphosphate <=> 3-Phospho-D-glycerate. D-Ribulose 1,5-bisphosphate + CO2 + H2O <=> 2 3-Phospho-D-glycerate (R00024, EC 4.1.1.39). Catalysed by ribulose-bisphosphate carboxylase large chain: J8380_08005, J8380_08120; ribulose-bisphosphate carboxylase small chain: J8380_08000, J8380_08125.
Step 2: 3-Phospho-D-glycerate <=> 3-Phospho-D-glyceroyl phosphate. ATP + 3-Phospho-D-glycerate <=> ADP + 3-Phospho-D-glyceroyl phosphate (R01512, EC 2.7.2.3). Catalysed by phosphoglycerate kinase: J8380_04015.
Step 3: 3-Phospho-D-glyceroyl phosphate <=> D-Glyceraldehyde 3-phosphate. D-Glyceraldehyde 3-phosphate + Orthophosphate + NAD+ <=> 3-Phospho-D-glyceroyl phosphate + NADH + H+ (R01061, EC 1.2.1.12). Catalysed by glyceraldehyde 3-phosphate dehydrogenase (phosphorylating): gap (J8380_04020).
Step 4: D-Glyceraldehyde 3-phosphate <=> Glycerone phosphate (R01015, EC 5.3.1.1). Catalysed by triosephosphate isomerase (TIM): J8380_09970.
Step 5: D-Glyceraldehyde 3-phosphate + Glycerone phosphate <=> D-Fructose 1,6-bisphosphate. D-Fructose 1,6-bisphosphate <=> Glycerone phosphate + D-Glyceraldehyde 3-phosphate (R01068, EC 4.1.2.13). Catalysed by fructose-bisphosphate aldolase, class II: fba (J8380_04005).
Step 6: D-Fructose 1,6-bisphosphate <=> D-Fructose 6-phosphate. D-Fructose 1,6-bisphosphate + H2O <=> D-Fructose 6-phosphate + Orthophosphate (R00762, EC 3.1.3.11). Catalysed by fructose-1,6-bisphosphatase I: J8380_03420.
Step 7: D-Fructose 6-phosphate + D-Glyceraldehyde 3-phosphate <=> D-Erythrose 4-phosphate + D-Xylulose 5-phosphate (R01067, EC 2.2.1.1). Catalysed by transketolase: tkt (J8380_04025).
Step 8: D-Erythrose 4-phosphate + Glycerone phosphate <=> Sedoheptulose 1,7-bisphosphate. Sedoheptulose 1,7-bisphosphate <=> Glycerone phosphate + D-Erythrose 4-phosphate (R01829, EC 4.1.2.13). Catalysed by fructose-bisphosphate aldolase, class II: fba.
Step 9: From the product of step 7: D-Erythrose 4-phosphate + D-Fructose 6-phosphate <=> Sedoheptulose 7-phosphate + D-Glyceraldehyde 3-phosphate. Sedoheptulose 7-phosphate + D-Glyceraldehyde 3-phosphate <=> D-Erythrose 4-phosphate + D-Fructose 6-phosphate (R08575, EC 2.2.1.2). Catalysed by transaldolase: tal (J8380_12635).
Step 10: From the product of step 8: Sedoheptulose 1,7-bisphosphate <=> Sedoheptulose 7-phosphate. Reaction R01845. No gene is listed for this step.
Step 11: Sedoheptulose 7-phosphate + D-Glyceraldehyde 3-phosphate <=> D-Ribose 5-phosphate + D-Xylulose 5-phosphate (R01641, EC 2.2.1.1). Catalysed by transketolase: tkt.
Step 12: D-Ribose 5-phosphate <=> D-Ribulose 5-phosphate (R01056, EC 5.3.1.6). Catalysed by ribose 5-phosphate isomerase A: rpiA (J8380_11280).
Step 13: From the product of step 11: D-Xylulose 5-phosphate <=> D-Ribulose 5-phosphate. D-Ribulose 5-phosphate <=> D-Xylulose 5-phosphate (R01529, EC 5.1.3.1). Catalysed by ribulose-phosphate 3-epimerase: rpe (J8380_09780).
Step 14: D-Ribulose 5-phosphate <=> D-Ribulose 1,5-bisphosphate. ATP + D-Ribulose 5-phosphate <=> ADP + D-Ribulose 1,5-bisphosphate (R01523, EC 2.7.1.19). Catalysed by phosphoribulokinase: J8380_03200, J8380_12345.

De novo purine biosynthesis, PRPP + glutamine => IMP (module M00048, complete in this genome):
Step 1: 5-Phospho-alpha-D-ribose 1-diphosphate + L-Glutamine <=> 5-Phosphoribosylamine. 5-Phosphoribosylamine + Diphosphate + L-Glutamate <=> L-Glutamine + 5-Phospho-alpha-D-ribose 1-diphosphate + H2O (R01072, EC 2.4.2.14). Catalysed by amidophosphoribosyltransferase: purF (J8380_09120).
Step 2: 5-Phosphoribosylamine <=> 5'-Phosphoribosylglycinamide. ATP + 5-Phosphoribosylamine + Glycine <=> ADP + Orthophosphate + 5'-Phosphoribosylglycinamide (R04144, EC 6.3.4.13). Catalysed by phosphoribosylamine---glycine ligase: purD (J8380_05525).
Step 3: 5'-Phosphoribosylglycinamide <=> 5'-Phosphoribosyl-N-formylglycinamide. 10-Formyltetrahydrofolate + 5'-Phosphoribosylglycinamide <=> Tetrahydrofolate + 5'-Phosphoribosyl-N-formylglycinamide (R04325, EC 2.1.2.2). Catalysed by phosphoribosylglycinamide formyltransferase 1: purN (J8380_13940). Alternatively: Formate + ATP + 5'-Phosphoribosylglycinamide <=> ADP + Orthophosphate + 5'-Phosphoribosyl-N-formylglycinamide (R06974, EC 6.3.1.21). Catalysed by phosphoribosylglycinamide formyltransferase 2: purT (J8380_03865).
Step 4: 5'-Phosphoribosyl-N-formylglycinamide <=> 2-(Formamido)-N1-(5'-phosphoribosyl)acetamidine. ATP + 5'-Phosphoribosyl-N-formylglycinamide + L-Glutamine + H2O <=> ADP + Orthophosphate + 2-(Formamido)-N1-(5'-phosphoribosyl)acetamidine + L-Glutamate (R04463, EC 6.3.5.3). Catalysed by phosphoribosylformylglycinamidine synthase: purL (J8380_10405).
Step 5: 2-(Formamido)-N1-(5'-phosphoribosyl)acetamidine <=> Aminoimidazole ribotide. ATP + 2-(Formamido)-N1-(5'-phosphoribosyl)acetamidine <=> ADP + Orthophosphate + Aminoimidazole ribotide (R04208, EC 6.3.3.1). Catalysed by phosphoribosylformylglycinamidine cyclo-ligase: purM (J8380_13935).
Step 6: Aminoimidazole ribotide <=> 5-Carboxyamino-1-(5-phospho-D-ribosyl)imidazole. ATP + Aminoimidazole ribotide + HCO3- <=> ADP + Orthophosphate + 5-Carboxyamino-1-(5-phospho-D-ribosyl)imidazole (R07404, EC 6.3.4.18). Catalysed by 5-(carboxyamino)imidazole ribonucleotide synthase: J8380_06545.
Step 7: 5-Carboxyamino-1-(5-phospho-D-ribosyl)imidazole <=> 1-(5-Phospho-D-ribosyl)-5-amino-4-imidazolecarboxylate (R07405, EC 5.4.99.18). Catalysed by 5-(carboxyamino)imidazole ribonucleotide mutase: purE (J8380_06560).
Step 8: 1-(5-Phospho-D-ribosyl)-5-amino-4-imidazolecarboxylate <=> 1-(5'-Phosphoribosyl)-5-amino-4-(N-succinocarboxamide)-imidazole. ATP + 1-(5-Phospho-D-ribosyl)-5-amino-4-imidazolecarboxylate + L-Aspartate <=> ADP + Orthophosphate + 1-(5'-Phosphoribosyl)-5-amino-4-(N-succinocarboxamide)-imidazole (R04591, EC 6.3.2.6). Catalysed by phosphoribosylaminoimidazole-succinocarboxamide synthase: J8380_06565.
Step 9: 1-(5'-Phosphoribosyl)-5-amino-4-(N-succinocarboxamide)-imidazole <=> 1-(5'-Phosphoribosyl)-5-amino-4-imidazolecarboxamide. 1-(5'-Phosphoribosyl)-5-amino-4-(N-succinocarboxamide)-imidazole <=> Fumarate + 1-(5'-Phosphoribosyl)-5-amino-4-imidazolecarboxamide (R04559, EC 4.3.2.2). Catalysed by adenylosuccinate lyase: purB (J8380_16480).
Step 10: 1-(5'-Phosphoribosyl)-5-amino-4-imidazolecarboxamide <=> 1-(5'-Phosphoribosyl)-5-formamido-4-imidazolecarboxamide. 10-Formyltetrahydrofolate + 1-(5'-Phosphoribosyl)-5-amino-4-imidazolecarboxamide <=> Tetrahydrofolate + 1-(5'-Phosphoribosyl)-5-formamido-4-imidazolecarboxamide (R04560, EC 2.1.2.3). Catalysed by phosphoribosylaminoimidazolecarboxamide formyltransferase / IMP cyclohydrolase: purH (J8380_14935).
Step 11: 1-(5'-Phosphoribosyl)-5-formamido-4-imidazolecarboxamide <=> IMP. IMP + H2O <=> 1-(5'-Phosphoribosyl)-5-formamido-4-imidazolecarboxamide (R01127, EC 3.5.4.10). Catalysed by phosphoribosylaminoimidazolecarboxamide formyltransferase / IMP cyclohydrolase: purH.

Pentose phosphate pathway (Pentose phosphate cycle) (module M00004, complete in this genome):
Step 1: beta-D-Glucose 6-phosphate <=> D-Glucono-1,5-lactone 6-phosphate. beta-D-Glucose 6-phosphate + NADP+ <=> D-Glucono-1,5-lactone 6-phosphate + NADPH + H+ (R02736, EC 1.1.1.363, 1.1.1.49). Catalysed by glucose-6-phosphate 1-dehydrogenase: J8380_01490. Alternatively: beta-D-Glucose 6-phosphate + NAD+ <=> D-Glucono-1,5-lactone 6-phosphate + NADH + H+ (R10907, EC 1.1.1.363). Catalysed by glucose-6-phosphate 1-dehydrogenase: J8380_01490.
Step 2: D-Glucono-1,5-lactone 6-phosphate <=> 6-Phospho-D-gluconate. D-Glucono-1,5-lactone 6-phosphate + H2O <=> 6-Phospho-D-gluconate (R02035, EC 3.1.1.31). Catalysed by 6-phosphogluconolactonase: pgl (J8380_01485).
Step 3: 6-Phospho-D-gluconate <=> D-Ribulose 5-phosphate. 6-Phospho-D-gluconate + NADP+ <=> D-Ribulose 5-phosphate + CO2 + NADPH + H+ (R01528, EC 1.1.1.44). Catalysed by 6-phosphogluconate dehydrogenase: gnd (J8380_01495). Alternatively: 6-Phospho-D-gluconate + NAD+ <=> D-Ribulose 5-phosphate + CO2 + NADH + H+ (R10221, EC 1.1.1.343). Catalysed by 6-phosphogluconate dehydrogenase: gnd.
Step 4: D-Ribulose 5-phosphate <=> D-Xylulose 5-phosphate. Reaction R01529 (rpe), as in step 13 of module M00165.
Step 5: From the product of step 3: D-Ribulose 5-phosphate <=> D-Ribose 5-phosphate. Reaction R01056 (rpiA), as in step 12 of module M00165.
Step 6: D-Ribose 5-phosphate + D-Xylulose 5-phosphate <=> Sedoheptulose 7-phosphate + D-Glyceraldehyde 3-phosphate. Reaction R01641 (tkt), as in step 11 of module M00165.
Step 7: Sedoheptulose 7-phosphate + D-Glyceraldehyde 3-phosphate <=> D-Erythrose 4-phosphate + D-Fructose 6-phosphate. Reaction R08575 (tal), as in step 9 of module M00165.
Step 8: D-Erythrose 4-phosphate + D-Xylulose 5-phosphate <=> D-Fructose 6-phosphate + D-Glyceraldehyde 3-phosphate. Reaction R01067 (tkt), as in step 7 of module M00165.
Step 9: D-Fructose 6-phosphate <=> alpha-D-Glucose 6-phosphate. alpha-D-Glucose 6-phosphate <=> D-Fructose 6-phosphate (R13199, EC 5.3.1.9). Catalysed by glucose-6-phosphate isomerase: pgi (J8380_05540).
Step 10: alpha-D-Glucose 6-phosphate <=> beta-D-Glucose 6-phosphate (R02739, EC 5.1.3.15, 5.3.1.9). Catalysed by glucose-6-phosphate 1-epimerase: J8380_16575; glucose-6-phosphate isomerase: pgi.

Heme biosynthesis, plants and bacteria, glutamate => heme (module M00121, complete in this genome):
Step 1: L-Glutamate <=> L-Glutamyl-tRNA(Glu). tRNA(Glu) + L-Glutamate + ATP <=> L-Glutamyl-tRNA(Glu) + Diphosphate + AMP (R05578, EC 6.1.1.17). Catalysed by glutamyl-tRNA synthetase: gltX (J8380_16535).
Step 2: L-Glutamyl-tRNA(Glu) <=> (S)-4-Amino-5-oxopentanoate. L-Glutamyl-tRNA(Glu) + NADPH + H+ <=> (S)-4-Amino-5-oxopentanoate + tRNA(Glu) + NADP+ (R04109, EC 1.2.1.70). Catalysed by glutamyl-tRNA reductase: J8380_13870.
Step 3: (S)-4-Amino-5-oxopentanoate <=> 5-Aminolevulinate. 5-Aminolevulinate <=> (S)-4-Amino-5-oxopentanoate (R02272, EC 5.4.3.8). Catalysed by glutamate-1-semialdehyde 2,1-aminomutase: hemL (J8380_03260).
Step 4: 5-Aminolevulinate <=> Porphobilinogen. 2 5-Aminolevulinate <=> Porphobilinogen + 2 H2O (R00036, EC 4.2.1.24). Catalysed by porphobilinogen synthase: hemB (J8380_14490).
Step 5: Porphobilinogen <=> Hydroxymethylbilane. 4 Porphobilinogen + H2O <=> Hydroxymethylbilane + 4 Ammonia (R00084, EC 2.5.1.61). Catalysed by hydroxymethylbilane synthase: hemC (J8380_04765).
Step 6: Hydroxymethylbilane <=> Uroporphyrinogen III. Hydroxymethylbilane <=> Uroporphyrinogen III + H2O (R03165, EC 4.2.1.75). Catalysed by uroporphyrinogen-III synthase: J8380_04760.
Step 7: Uroporphyrinogen III <=> Coproporphyrinogen III. Uroporphyrinogen III <=> Coproporphyrinogen III + 4 CO2 (R03197, EC 4.1.1.37). Catalysed by uroporphyrinogen decarboxylase: hemE (J8380_17295).
Step 8: Coproporphyrinogen III <=> Protoporphyrinogen IX. Coproporphyrinogen III + Oxygen <=> Protoporphyrinogen IX + 2 CO2 + 2 H2O (R03220, EC 1.3.3.3). Catalysed by coproporphyrinogen III oxidase: hemF (J8380_03445). Alternatively: Coproporphyrinogen III + 2 S-Adenosyl-L-methionine <=> Protoporphyrinogen IX + 2 CO2 + 2 L-Methionine + 2 5'-Deoxyadenosine (R06895, EC 1.3.98.3). Catalysed by oxygen-independent coproporphyrinogen III oxidase: hemN (J8380_10600).
Step 9: Protoporphyrinogen IX <=> Protoporphyrin. Protoporphyrinogen IX + 3 Acceptor <=> Protoporphyrin + 3 Reduced acceptor (R12605, EC 1.3.99.-). Catalysed by protoporphyrinogen IX oxidase: hemJ (J8380_00325).
Step 10: Protoporphyrin <=> Heme. Protoporphyrin + Fe2+ <=> Heme + 2 H+ (R00310, EC 4.98.1.1). Catalysed by protoporphyrin/coproporphyrin ferrochelatase: J8380_06285.

KDO2-lipid A biosynthesis, Raetz pathway, LpxL-LpxM type (module M00060, complete in this genome):
Step 1: UDP-N-acetyl-alpha-D-glucosamine <=> UDP-3-O-(3-hydroxytetradecanoyl)-N-acetylglucosamine. (3R)-3-Hydroxytetradecanoyl-[acyl-carrier protein] + UDP-N-acetyl-alpha-D-glucosamine <=> Acyl-carrier protein + UDP-3-O-(3-hydroxytetradecanoyl)-N-acetylglucosamine (R04567, EC 2.3.1.129). Catalysed by UDP-N-acetylglucosamine acyltransferase: lpxA (J8380_17030).
Step 2: UDP-3-O-(3-hydroxytetradecanoyl)-N-acetylglucosamine <=> UDP-3-O-(3-hydroxytetradecanoyl)-D-glucosamine. UDP-3-O-(3-hydroxytetradecanoyl)-N-acetylglucosamine + H2O <=> UDP-3-O-(3-hydroxytetradecanoyl)-D-glucosamine + Acetate (R04587, EC 3.5.1.108). Catalysed by UDP-3-O-[3-hydroxymyristoyl] N-acetylglucosamine deacetylase: J8380_01030.
Step 3: UDP-3-O-(3-hydroxytetradecanoyl)-D-glucosamine <=> UDP-2,3-bis(3-hydroxytetradecanoyl)glucosamine. UDP-3-O-(3-hydroxytetradecanoyl)-D-glucosamine + (3R)-3-Hydroxytetradecanoyl-[acyl-carrier protein] <=> UDP-2,3-bis(3-hydroxytetradecanoyl)glucosamine + Acyl-carrier protein (R04550, EC 2.3.1.191). Catalysed by UDP-3-O-[3-hydroxymyristoyl] glucosamine N-acyltransferase: lpxD (J8380_17040).
Step 4: UDP-2,3-bis(3-hydroxytetradecanoyl)glucosamine <=> Lipid X. UDP-2,3-bis(3-hydroxytetradecanoyl)glucosamine + H2O <=> UMP + Lipid X (R04549, EC 3.6.1.54). Catalysed by UDP-2,3-diacylglucosamine hydrolase: J8380_13820.
Step 5: UDP-2,3-bis(3-hydroxytetradecanoyl)glucosamine + Lipid X <=> Lipid A disaccharide. UDP-2,3-bis(3-hydroxytetradecanoyl)glucosamine + Lipid X <=> UDP + Lipid A disaccharide (R04606, EC 2.4.1.182). Catalysed by lipid-A-disaccharide synthase: lpxB (J8380_17025).
Step 6: Lipid A disaccharide <=> 2,3,2'3'-Tetrakis(3-hydroxytetradecanoyl)-D-glucosaminyl-1,6-beta-D-glucosamine 1,4'-bisphosphate. ATP + Lipid A disaccharide <=> ADP + 2,3,2'3'-Tetrakis(3-hydroxytetradecanoyl)-D-glucosaminyl-1,6-beta-D-glucosamine 1,4'-bisphosphate (R04657, EC 2.7.1.130). Catalysed by tetraacyldisaccharide 4'-kinase: J8380_16085.
Step 7: 2,3,2'3'-Tetrakis(3-hydroxytetradecanoyl)-D-glucosaminyl-1,6-beta-D-glucosamine 1,4'-bisphosphate <=> 3-Deoxy-D-manno-octulosonyl-lipid IV(A). 2,3,2'3'-Tetrakis(3-hydroxytetradecanoyl)-D-glucosaminyl-1,6-beta-D-glucosamine 1,4'-bisphosphate + CMP-3-deoxy-D-manno-octulosonate <=> 3-Deoxy-D-manno-octulosonyl-lipid IV(A) + CMP (R04658, EC 2.4.99.12). Catalysed by 3-deoxy-D-manno-octulosonic-acid transferase: waaA (J8380_11180).
Step 8: 3-Deoxy-D-manno-octulosonyl-lipid IV(A) <=> KDO2-lipid IVA. 3-Deoxy-D-manno-octulosonyl-lipid IV(A) + CMP-3-deoxy-D-manno-octulosonate <=> KDO2-lipid IVA + CMP (R05074, EC 2.4.99.13). Catalysed by 3-deoxy-D-manno-octulosonic-acid transferase: waaA.
Step 9: KDO2-lipid IVA <=> Lauroyl-KDO2-lipid IV(A). Dodecanoyl-[acyl-carrier protein] + KDO2-lipid IVA <=> Lauroyl-KDO2-lipid IV(A) + Acyl-carrier protein (R05146, EC 2.3.1.241). Catalysed by Kdo2-lipid IVA lauroyltransferase/acyltransferase: J8380_08330, lpxL (J8380_11120).
Step 10: Lauroyl-KDO2-lipid IV(A) <=> KDO2-lipid A. Tetradecanoyl-[acp] + Lauroyl-KDO2-lipid IV(A) <=> KDO2-lipid A + Acyl-carrier protein (R05075, EC 2.3.1.243). Catalysed by lauroyl-Kdo2-lipid IVA myristoyltransferase: J8380_06275.

Glycolysis (Embden-Meyerhof pathway), glucose => pyruvate (module M00001, complete in this genome):
Step 1: alpha-D-Glucose <=> alpha-D-Glucose 6-phosphate. ATP + alpha-D-Glucose <=> ADP + alpha-D-Glucose 6-phosphate (R01786, EC 2.7.1.2). Catalysed by glucokinase: glk (J8380_05545).
Step 2: alpha-D-Glucose 6-phosphate <=> D-Fructose 6-phosphate. Reaction R13199 (pgi), as in step 9 of module M00004.
Step 3: D-Fructose 6-phosphate <=> D-Fructose 1,6-bisphosphate. ATP + D-Fructose 6-phosphate <=> ADP + D-Fructose 1,6-bisphosphate (R00756, EC 2.7.1.11). Catalysed by ATP-dependent phosphofructokinase / diphosphate-dependent phosphofructokinase: J8380_05620.
Step 4: D-Fructose 1,6-bisphosphate <=> Glycerone phosphate + D-Glyceraldehyde 3-phosphate. Reaction R01068 (fba), as in step 5 of module M00165.
Step 5: Glycerone phosphate <=> D-Glyceraldehyde 3-phosphate. Reaction R01015 (J8380_09970), as in step 4 of module M00165.
Step 6: D-Glyceraldehyde 3-phosphate <=> 3-Phospho-D-glyceroyl phosphate. Reaction R01061 (gap), as in step 3 of module M00165.
Step 7: 3-Phospho-D-glyceroyl phosphate <=> 3-Phospho-D-glycerate. Reaction R01512 (J8380_04015), as in step 2 of module M00165.
Step 8: 3-Phospho-D-glycerate <=> 2-Phospho-D-glycerate. 2-Phospho-D-glycerate <=> 3-Phospho-D-glycerate (R01518, EC 5.4.2.12). Catalysed by 2,3-bisphosphoglycerate-independent phosphoglycerate mutase: J8380_03375.
Step 9: 2-Phospho-D-glycerate <=> Phosphoenolpyruvate. 2-Phospho-D-glycerate <=> Phosphoenolpyruvate + H2O (R00658, EC 4.2.1.11). Catalysed by enolase 1/2/3: eno (J8380_11380).
Step 10: Phosphoenolpyruvate <=> Pyruvate. ATP + Pyruvate <=> ADP + Phosphoenolpyruvate (R00200, EC 2.7.1.40). Catalysed by pyruvate kinase: pyk (J8380_04010).

Lysine biosynthesis, succinyl-DAP pathway, aspartate => lysine (module M00016, complete in this genome):
Step 1: L-Aspartate <=> 4-Phospho-L-aspartate. ATP + L-Aspartate <=> ADP + 4-Phospho-L-aspartate (R00480, EC 2.7.2.4). Catalysed by aspartate kinase: J8380_16925.
Step 2: 4-Phospho-L-aspartate <=> L-Aspartate 4-semialdehyde. L-Aspartate 4-semialdehyde + Orthophosphate + NADP+ <=> 4-Phospho-L-aspartate + NADPH + H+ (R02291, EC 1.2.1.11). Catalysed by aspartate-semialdehyde dehydrogenase: asd (J8380_08930), J8380_17350.
Step 3: L-Aspartate 4-semialdehyde <=> (2S,4S)-4-Hydroxy-2,3,4,5-tetrahydrodipicolinate. L-Aspartate 4-semialdehyde + Pyruvate <=> (2S,4S)-4-Hydroxy-2,3,4,5-tetrahydrodipicolinate + H2O (R10147, EC 4.3.3.7). Catalysed by 4-hydroxy-tetrahydrodipicolinate synthase: J8380_02760.
Step 4: (2S,4S)-4-Hydroxy-2,3,4,5-tetrahydrodipicolinate <=> 2,3,4,5-Tetrahydrodipicolinate. 2,3,4,5-Tetrahydrodipicolinate + NAD+ + H2O <=> (2S,4S)-4-Hydroxy-2,3,4,5-tetrahydrodipicolinate + NADH + H+ (R04198, EC 1.17.1.8). Catalysed by 4-hydroxy-tetrahydrodipicolinate reductase: dapB (J8380_16280). Alternatively: 2,3,4,5-Tetrahydrodipicolinate + NADP+ + H2O <=> (2S,4S)-4-Hydroxy-2,3,4,5-tetrahydrodipicolinate + NADPH + H+ (R04199, EC 1.17.1.8). Catalysed by 4-hydroxy-tetrahydrodipicolinate reductase: dapB.
Step 5: 2,3,4,5-Tetrahydrodipicolinate <=> N-Succinyl-2-L-amino-6-oxoheptanedioate. Succinyl-CoA + 2,3,4,5-Tetrahydrodipicolinate + H2O <=> CoA + N-Succinyl-2-L-amino-6-oxoheptanedioate (R04365, EC 2.3.1.117). Catalysed by 2,3,4,5-tetrahydropyridine-2,6-dicarboxylate N-succinyltransferase: dapD (J8380_16115).
Step 6: N-Succinyl-2-L-amino-6-oxoheptanedioate <=> N-Succinyl-LL-2,6-diaminoheptanedioate. N-Succinyl-LL-2,6-diaminoheptanedioate + 2-Oxoglutarate <=> N-Succinyl-2-L-amino-6-oxoheptanedioate + L-Glutamate (R04475, EC 2.6.1.17). Catalysed by acetylornithine/N-succinyldiaminopimelate aminotransferase: J8380_00170, J8380_15835; N-succinyldiaminopimelate aminotransferase: dapC (J8380_16120).
Step 7: N-Succinyl-LL-2,6-diaminoheptanedioate <=> LL-2,6-Diaminoheptanedioate. N-Succinyl-LL-2,6-diaminoheptanedioate + H2O <=> Succinate + LL-2,6-Diaminoheptanedioate (R02734, EC 3.5.1.18). Catalysed by succinyl-diaminopimelate desuccinylase: dapE (J8380_00475).
Step 8: LL-2,6-Diaminoheptanedioate <=> meso-2,6-Diaminoheptanedioate (R02735, EC 5.1.1.7). Catalysed by diaminopimelate epimerase: dapF (J8380_05805).
Step 9: meso-2,6-Diaminoheptanedioate <=> L-Lysine. meso-2,6-Diaminoheptanedioate <=> L-Lysine + CO2 (R00451, EC 4.1.1.20). Catalysed by diaminopimelate decarboxylase: lysA (J8380_01680).

Pimeloyl-ACP biosynthesis, BioC-BioH pathway, malonyl-ACP => pimeloyl-ACP (module M00572, complete in this genome):
Step 1: Malonyl-[acyl-carrier protein] <=> Malonyl-[acp] methyl ester. S-Adenosyl-L-methionine + Malonyl-[acyl-carrier protein] <=> S-Adenosyl-L-homocysteine + Malonyl-[acp] methyl ester (R09543, EC 2.1.1.197). Catalysed by malonyl-CoA O-methyltransferase: bioC (J8380_08945).
Step 2: Malonyl-[acp] methyl ester <=> 3-Ketoglutaryl-[acp] methyl ester. Malonyl-[acp] methyl ester + Malonyl-[acyl-carrier protein] <=> 3-Ketoglutaryl-[acp] methyl ester + CO2 + Acyl-carrier protein (R10115, EC 2.3.1.179). Catalysed by 3-oxoacyl-[acyl-carrier-protein] synthase II: fabF.
Step 3: 3-Ketoglutaryl-[acp] methyl ester <=> 3-Hydroxyglutaryl-[acp] methyl ester. 3-Ketoglutaryl-[acp] methyl ester + NADPH + H+ <=> 3-Hydroxyglutaryl-[acp] methyl ester + NADP+ (R10116, EC 1.1.1.100). Catalysed by 3-oxoacyl-[acyl-carrier protein] reductase: fabG.
Step 4: 3-Hydroxyglutaryl-[acp] methyl ester <=> Enoylglutaryl-[acp] methyl ester. 3-Hydroxyglutaryl-[acp] methyl ester <=> Enoylglutaryl-[acp] methyl ester + H2O (R10117, EC 4.2.1.59). Catalysed by 3-hydroxyacyl-[acyl-carrier-protein] dehydratase: fabZ.
Step 5: Enoylglutaryl-[acp] methyl ester <=> Glutaryl-[acp] methyl ester. Enoylglutaryl-[acp] methyl ester + NADPH + H+ <=> Glutaryl-[acp] methyl ester + NADP+ (R10118, EC 1.3.1.10). Catalysed by enoyl-[acyl-carrier protein] reductase I: J8380_00435.
Step 6: Glutaryl-[acp] methyl ester <=> 3-Ketopimeloyl-[acp] methyl ester. Glutaryl-[acp] methyl ester + Malonyl-[acyl-carrier protein] <=> 3-Ketopimeloyl-[acp] methyl ester + CO2 + Acyl-carrier protein (R10119, EC 2.3.1.179). Catalysed by 3-oxoacyl-[acyl-carrier-protein] synthase II: fabF.
Step 7: 3-Ketopimeloyl-[acp] methyl ester <=> 3-Hydroxypimeloyl-[acp] methyl ester. 3-Ketopimeloyl-[acp] methyl ester + NADPH + H+ <=> 3-Hydroxypimeloyl-[acp] methyl ester + NADP+ (R10120, EC 1.1.1.100). Catalysed by 3-oxoacyl-[acyl-carrier protein] reductase: fabG.
Step 8: 3-Hydroxypimeloyl-[acp] methyl ester <=> Enoylpimeloyl-[acp] methyl ester. 3-Hydroxypimeloyl-[acp] methyl ester <=> Enoylpimeloyl-[acp] methyl ester + H2O (R10121, EC 4.2.1.59). Catalysed by 3-hydroxyacyl-[acyl-carrier-protein] dehydratase: fabZ.
Step 9: Enoylpimeloyl-[acp] methyl ester <=> Pimeloyl-[acyl-carrier protein] methyl ester. Enoylpimeloyl-[acp] methyl ester + NADPH + H+ <=> Pimeloyl-[acyl-carrier protein] methyl ester + NADP+ (R10122, EC 1.3.1.10). Catalysed by enoyl-[acyl-carrier protein] reductase I: J8380_00435.
Step 10: Pimeloyl-[acyl-carrier protein] methyl ester <=> Pimeloyl-[acyl-carrier protein]. Pimeloyl-[acyl-carrier protein] methyl ester + H2O <=> Pimeloyl-[acyl-carrier protein] + Methanol (R09725, EC 3.1.1.85). Catalysed by pimeloyl-[acyl-carrier protein] methyl ester esterase: bioH (J8380_08940).

Riboflavin biosynthesis, plants and bacteria, GTP => riboflavin/FMN/FAD (module M00125, complete in this genome):
Step 1: GTP <=> 2,5-Diamino-6-(5-phospho-D-ribosylamino)pyrimidin-4(3H)-one. GTP + 4 H2O <=> Formate + 2,5-Diamino-6-(5-phospho-D-ribosylamino)pyrimidin-4(3H)-one + 2 Orthophosphate (R00425, EC 3.5.4.25). Catalysed by 3,4-dihydroxy 2-butanone 4-phosphate synthase / GTP cyclohydrolase II: ribB (J8380_11525).
